BAI-PWY in Nostoc punctiforme
Subsystem of Nostoc-punctiforme (paromita98/RECONSTRUCTION-OF-GENOME-SCALE-METABOLIC-MODEL), a genome-scale metabolic model of Nostoc punctiforme. It holds 4 reactions.

1. 3alpha-Hydroxy-5beta-cholanate:NAD+ oxidoreductase (rxn02890_c0), EC 1.1.1.52
   NAD + Lithocholate <-> H+ + NADH + 3-Oxo-5beta-cholanate  (cytosol)

2. 3,7,12-trioxo-5beta-cholanate dehydrogenase (rxn21854_c0), EC 1.1.1.52
   NAD + Cholate <-> H+ + NADH + (5beta,7alpha,12alpha)-7,12-dihydroxy-3-oxocholan-24-oate  (cytosol)

3. 3alpha-hydroxycholanate dehydrogenase (NAD+) utilizing DCA (rxn45097_c0), EC 1.1.1.52
   NAD + Deoxycholate <-> H+ + NADH + (5beta,12alpha)-12-hydroxy-3-oxocholan-24-oate  (cytosol)

4. 3-alpha hydroxysteroid dehydrogenase, NAD+ dependent (rxn90075_c0), EC 1.1.1.52
   NAD [cytosol] + Cholate [extracellular space] <-> H+ [cytosol] + NADH [cytosol] + (5beta,7alpha,12alpha)-7,12-dihydroxy-3-oxocholan-24-oate [extracellular space]